Cardiolipin Biosynthesis CL(20:3(11Z,14Z,17Z)/20:2(11Z,14Z)/22:5(4Z,7Z,10Z,13Z,16Z)/20:4(5Z,8Z,11Z,14Z)) (SMP0713104)

Organism: Rattus norvegicus
Category: Metabolite Pathway / Metabolic

Summary:
Cardiolipin (CL) is an important component of the inner mitochondrial membrane where it constitutes about 20% of the total lipid composition. It is essential for the optimal function of numerous enzymes that are involved in mitochondrial energy metabolism (Wikipedia). Cardiolipin biosynthesis occurs mainly in the mitochondria, but there also exists an alternative synthesis route for CDP-diacylglycerol that takes place in the endoplasmic reticulum. This second route may supplement this pathway. All membrane-localized enzymes are coloured dark green in the image. First, dihydroxyacetone phosphate (or glycerone phosphate) from glycolysis is used by the cytosolic enzyme glycerol-3-phosphate dehydrogenase [NAD(+)] to synthesize sn-glycerol 3-phosphate. Second, the mitochondrial outer membrane enzyme glycerol-3-phosphate acyltransferase esterifies an acyl-group to the sn-1 position of sn-glycerol 3-phosphate to form 1-acyl-sn-glycerol 3-phosphate (lysophosphatidic acid or LPA). Third, the enzyme 1-acyl-sn-glycerol-3-phosphate acyltransferase converts LPA into phosphatidic acid (PA or 1,2-diacyl-sn-glycerol 3-phosphate) by esterifying an acyl-group to the sn-2 position of the glycerol backbone. PA is then transferred to the inner mitochondrial membrane to continue cardiolipin synthesis. Fourth, magnesium-dependent phosphatidate cytidylyltransferase catalyzes the conversion of PA into CDP-diacylglycerol. Fifth, CDP-diacylglycerol--glycerol-3-phosphate 3-phosphatidyltransferase synthesizes phosphatidylglycerophosphate (PGP). Sixth, phosphatidylglycerophosphatase and protein-tyrosine phosphatase dephosphorylates PGP to form phosphatidylglycerol (PG). Last, cardiolipin synthase catalyzes the synthesis of cardiolipin by transferring a phosphatidyl group from a second CDP-diacylglycerol to PG. It requires a divalent metal cation cofactor.

References:
PMID 15057822, PMID 22673903, PMID 15489334, PMID 15632090